A KEGG organism pathway
Organism: Rhizobium sp. BT03 (Prokaryotes > Bacteria > Alphaproteobacteria > Rhizobium)
Genes are placed on KEGG's reference pathway by orthology. The organism may not use every step.
Only part of this genome's gene assignments is listed here. (part 4 of 5)

## Further reactions
- L-Homocysteine <=> L-Methionine. 5-Methyltetrahydrofolate + L-Homocysteine <=> Tetrahydrofolate + L-Methionine (R00946, EC 2.1.1.13). Catalysed by 5-methyltetrahydrofolate--homocysteine methyltransferase: metH (QMO80_003982).
- trans-Cinnamate <=> cis-3-(3-Carboxyethenyl)-3,5-cyclohexadiene-1,2-diol. trans-Cinnamate + Oxygen + NADH + H+ <=> cis-3-(3-Carboxyethenyl)-3,5-cyclohexadiene-1,2-diol + NAD+ (R06783, EC 1.14.12.19). Catalysed by 3-phenylpropionate/trans-cinnamate dioxygenase ferredoxin reductase component: QMO80_001201, QMO80_004254.
- 4-Methylbenzyl alcohol <=> p-Tolualdehyde. 4-Methylbenzyl alcohol + NAD+ <=> p-Tolualdehyde + NADH + H+ (R05282, EC 1.1.1.90). Catalysed by aryl-alcohol dehydrogenase: QMO80_005865.
- 2-Methylbenzyl alcohol <=> 2-Methylbenzaldehyde. 2-Methylbenzyl alcohol + NAD+ <=> 2-Methylbenzaldehyde + NADH + H+ (R05348, EC 1.1.1.90). Catalysed by aryl-alcohol dehydrogenase: QMO80_005865.
- 3-Methylbenzyl alcohol <=> 3-Methylbenzaldehyde. 3-Methylbenzyl alcohol + NAD+ <=> 3-Methylbenzaldehyde + NADH + H+ (R05347, EC 1.1.1.90). Catalysed by aryl-alcohol dehydrogenase: QMO80_005865.
- 5-Carboxy-2-pentenoyl-CoA <=> (3S)-3-Hydroxyadipyl-CoA. 5-Carboxy-2-pentenoyl-CoA + H2O <=> (3S)-3-Hydroxyadipyl-CoA (R06942, EC 4.2.1.17). Catalysed by enoyl-CoA hydratase: QMO80_002219.
- Coproporphyrin III <=> Fe-coproporphyrin III. Fe-coproporphyrin III + 2 H+ <=> Coproporphyrin III + Fe2+ (R11329, EC 4.99.1.9). Catalysed by protoporphyrin/coproporphyrin ferrochelatase: hemH.
- 4-Methyl-2-oxopentanoate + Thiamin diphosphate <=> 3-Methyl-1-hydroxybutyl-ThPP + CO2 (R07601, EC 1.2.4.4). Catalysed by 2-oxoisovalerate dehydrogenase E1 component subunit beta: QMO80_005977.
- 3-Methyl-1-hydroxybutyl-ThPP + Enzyme N6-(lipoyl)lysine <=> [Dihydrolipoyllysine-residue (2-methylpropanoyl)transferase] S-(3-methylbutanoyl)dihydrolipoyllysine + Thiamin diphosphate (R07602, EC 1.2.4.4). Catalysed by 2-oxoisovalerate dehydrogenase E1 component subunit beta: QMO80_005977.
- [Dihydrolipoyllysine-residue (2-methylpropanoyl)transferase] S-(3-methylbutanoyl)dihydrolipoyllysine <=> 3-Methylbutanoyl-CoA + Enzyme N6-(dihydrolipoyl)lysine. 3-Methylbutanoyl-CoA + Enzyme N6-(dihydrolipoyl)lysine <=> CoA + [Dihydrolipoyllysine-residue (2-methylpropanoyl)transferase] S-(3-methylbutanoyl)dihydrolipoyllysine (R04097, EC 2.3.1.168). Catalysed by 2-oxoisovalerate dehydrogenase E2 component (dihydrolipoyl transacylase): QMO80_005976.
- D-Mannose 6-phosphate <=> D-Mannose 1-phosphate (R01818, EC 5.4.2.8). Catalysed by phosphomannomutase: QMO80_003641.
- Glycine <=> 5-Aminolevulinate. Succinyl-CoA + Glycine <=> 5-Aminolevulinate + CoA + CO2 (R00830, EC 2.3.1.37). Catalysed by 5-aminolevulinate synthase: hemA (QMO80_002958).
- Indoleglycerol phosphate <=> Indole. Indoleglycerol phosphate <=> Indole + D-Glyceraldehyde 3-phosphate (R02340, EC 4.2.1.20). Catalysed by tryptophan synthase alpha chain: trpA.
- Nitrogen <=> Ammonia. 16 ATP + Nitrogen + 8 Reduced ferredoxin + 8 H+ + 16 H2O <=> 16 Orthophosphate + 16 ADP + 8 Oxidized ferredoxin + 2 Ammonia + Hydrogen (R05185, EC 1.18.6.1). Catalysed by nitrogenase molybdenum-iron protein alpha chain: nifD (QMO80_005545), nifD (QMO80_005646); nitrogenase iron protein NifH: nifH (QMO80_005546), nifH (QMO80_005599), nifH (QMO80_005647).
- O-Phospho-4-hydroxy-L-threonine <=> 2-Amino-3-oxo-4-phosphonooxybutyrate. O-Phospho-4-hydroxy-L-threonine + NAD+ <=> 2-Amino-3-oxo-4-phosphonooxybutyrate + NADH + H+ (R05681, EC 1.1.1.262). Catalysed by 4-hydroxythreonine-4-phosphate dehydrogenase: pdxA (QMO80_001126).
- 2-Amino-3-oxo-4-phosphonooxybutyrate <=> 3-Amino-2-oxopropyl phosphate. 2-Amino-3-oxo-4-phosphonooxybutyrate <=> 3-Amino-2-oxopropyl phosphate + CO2 (R07406, EC 1.1.1.262). Catalysed by 4-hydroxythreonine-4-phosphate dehydrogenase: pdxA.
- L-4-Hydroxyphenylglycine + L-Arginine + L-Serine <=> Nocardicin G. 5 ATP + 3 L-4-Hydroxyphenylglycine + L-Arginine + L-Serine + H2O <=> 5 AMP + 5 Diphosphate + Nocardicin G + L-4-Hydroxyphenylglycyl-L-arginine (R10880). Catalysed by MbtH protein: QMO80_004869.
- Thiamine <=> Thiamin diphosphate. ATP + Thiamine <=> AMP + Thiamin diphosphate (R00619, EC 2.7.6.2). Catalysed by thiamine pyrophosphokinase: QMO80_002764.
- UDP-N-acetyl-alpha-D-glucosamine <=> UDP-2-acetamido-4-dehydro-2,6-dideoxyglucose. UDP-N-acetyl-alpha-D-glucosamine <=> UDP-2-acetamido-4-dehydro-2,6-dideoxyglucose + H2O (R10266, EC 4.2.1.135). Catalysed by UDP-N-acetylglucosamine 4,6-dehydratase: QMO80_006364.
- N-Carbamoyl-L-aspartate <=> (S)-Dihydroorotate. (S)-Dihydroorotate + H2O <=> N-Carbamoyl-L-aspartate (R01993, EC 3.5.2.3). Catalysed by dihydroorotase: QMO80_000938, pyrC (QMO80_002094).
- Orotidine 5'-phosphate <=> UMP. Orotidine 5'-phosphate <=> UMP + CO2 (R00965, EC 4.1.1.23). Catalysed by orotidine-5'-phosphate decarboxylase: pyrF (QMO80_002264).
- 5-Hydroxyisourate <=> 5-Hydroxy-2-oxo-4-ureido-2,5-dihydro-1H-imidazole-5-carboxylate. 5-Hydroxyisourate + H2O <=> 5-Hydroxy-2-oxo-4-ureido-2,5-dihydro-1H-imidazole-5-carboxylate (R06601, EC 3.5.2.17). Catalysed by 5-hydroxyisourate hydrolase: uraH (QMO80_003745).
- (S)-Allantoin <=> Allantoate. (S)-Allantoin + H2O <=> Allantoate (R02425, EC 3.5.2.5). Catalysed by allantoinase: puuE (QMO80_003741).
- Maleic acid <=> Fumarate (R01087, EC 5.2.1.1). Catalysed by maleate isomerase: eutA (QMO80_004717).
- S-Adenosyl-L-homocysteine <=> S-Ribosyl-L-homocysteine. S-Adenosyl-L-homocysteine + H2O <=> S-Ribosyl-L-homocysteine + Adenine (R00194, EC 3.2.2.9). Catalysed by adenosylhomocysteine nucleosidase: QMO80_002280.
- 7,8-Dihydroneopterin 3'-triphosphate <=> 6-Pyruvoyltetrahydropterin. 7,8-Dihydroneopterin 3'-triphosphate <=> 6-Pyruvoyltetrahydropterin + Triphosphate (R04286, EC 4.2.3.12). Catalysed by 6-pyruvoyltetrahydropterin/6-carboxytetrahydropterin synthase: queD.
- L-Serine <=> O-Acetyl-L-serine. L-Serine + Acetyl-CoA <=> O-Acetyl-L-serine + CoA (R00586, EC 2.3.1.30). Catalysed by serine O-acetyltransferase: cysE (QMO80_000642), cysE (QMO80_003239).
- (2R)-3-Sulfolactate <=> 3-Sulfopyruvate. (2R)-3-Sulfolactate + NAD+ <=> 3-Sulfopyruvate + NADH + H+ (R07136, EC 1.1.1.37). Catalysed by malate dehydrogenase: mdh.
- N(gamma)-Acetyldiaminobutyrate <=> Ectoine. N(gamma)-Acetyldiaminobutyrate <=> H2O + Ectoine (R06979, EC 4.2.1.108). Catalysed by L-ectoine synthase: QMO80_005764.
- D-Glucuronate <=> D-Fructuronate (R01482, EC 5.3.1.12). Catalysed by glucuronate isomerase: uxaC (QMO80_002540).
- (R)-Pantoate + beta-Alanine <=> Pantothenate. ATP + (R)-Pantoate + beta-Alanine <=> AMP + Diphosphate + Pantothenate (R02473, EC 6.3.2.1). Catalysed by pantoate--beta-alanine ligase: panC (QMO80_004826).
- Propanoyl-CoA <=> Propenoyl-CoA. Electron-transferring flavoprotein + Propanoyl-CoA <=> Reduced electron-transferring flavoprotein + Propenoyl-CoA (R04432, EC 1.3.8.1). Catalysed by butyryl-CoA dehydrogenase: QMO80_005979.
- O-Phospho-L-homoserine <=> L-Threonine. O-Phospho-L-homoserine + H2O <=> L-Threonine + Orthophosphate (R01466, EC 4.2.3.1). Catalysed by threonine synthase: thrC (QMO80_001581).
- Nitrate <=> Nitrite. 2 Ferrocytochrome + Nitrate <=> 2 Ferricytochrome + Nitrite + H2O (R03071, EC 1.9.6.1). Catalysed by nitrate reductase (cytochrome): napA.
- 2-Hydroxy-5-carboxymethylmuconate semialdehyde <=> 5-Carboxymethyl-2-hydroxymuconate. 2-Hydroxy-5-carboxymethylmuconate semialdehyde + NAD+ + H2O <=> 5-Carboxymethyl-2-hydroxymuconate + NADH + H+ (R04418, EC 1.2.1.60). Catalysed by 5-carboxymethyl-2-hydroxymuconic-semialdehyde dehydrogenase: hpaE (QMO80_005919).
- D-Galacturonate <=> D-Tagaturonate (R01983, EC 5.3.1.12). Catalysed by glucuronate isomerase: uxaC.
- GTP <=> (8S)-3',8-Cyclo-7,8-dihydroguanosine 5'-triphosphate. GTP + S-Adenosyl-L-methionine + Reduced acceptor <=> (8S)-3',8-Cyclo-7,8-dihydroguanosine 5'-triphosphate + 5'-Deoxyadenosine + L-Methionine + Acceptor (R09394, EC 4.1.99.22). Catalysed by GTP 3',8-cyclase: moaA (QMO80_000162).
- (8S)-3',8-Cyclo-7,8-dihydroguanosine 5'-triphosphate <=> Precursor Z. (8S)-3',8-Cyclo-7,8-dihydroguanosine 5'-triphosphate + H2O <=> Precursor Z + Diphosphate (R11372, EC 4.6.1.17). Catalysed by cyclic pyranopterin monophosphate synthase: moaC (QMO80_000393).
- Molybdopterin <=> Adenylated molybdopterin. ATP + Molybdopterin <=> Diphosphate + Adenylated molybdopterin (R09726, EC 2.7.7.75). Catalysed by molybdopterin adenylyltransferase: moaB (QMO80_001700).
- Sarcosine <=> Glycine. Sarcosine + H2O + Oxygen <=> Glycine + Formaldehyde + Hydrogen peroxide (R00610, EC 1.5.3.1). Catalysed by sarcosine oxidase, subunit beta: QMO80_003264; sarcosine oxidase, subunit gamma: QMO80_003267.
- Sarcosine <=> Glycine. Sarcosine + Tetrahydrofolate + Oxygen <=> Glycine + 5,10-Methylenetetrahydrofolate + Hydrogen peroxide (R12967, EC 1.5.3.24). Catalysed by sarcosine oxidase, subunit beta: QMO80_003264; sarcosine oxidase, subunit gamma: QMO80_003267.
- GDP-mannose <=> GDP-4-dehydro-6-deoxy-D-mannose. GDP-mannose <=> GDP-4-dehydro-6-deoxy-D-mannose + H2O (R00888, EC 4.2.1.47). Catalysed by GDPmannose 4,6-dehydratase: gmd (QMO80_001794), gmd (QMO80_006424).
- L-Arginine <=> Agmatine. L-Arginine <=> Agmatine + CO2 (R00566, EC 4.1.1.19). Catalysed by arginine decarboxylase: QMO80_002511.
- D-Arabinose 5-phosphate <=> 3-Deoxy-D-manno-octulosonate 8-phosphate. 3-Deoxy-D-manno-octulosonate 8-phosphate + Orthophosphate <=> Phosphoenolpyruvate + D-Arabinose 5-phosphate + H2O (R03254, EC 2.5.1.55). Catalysed by 2-dehydro-3-deoxyphosphooctonate aldolase (KDO 8-P synthase): kdsA (QMO80_000615).
- 6-Phospho-D-gluconate <=> 2-Dehydro-3-deoxy-6-phospho-D-gluconate. 6-Phospho-D-gluconate <=> 2-Dehydro-3-deoxy-6-phospho-D-gluconate + H2O (R02036, EC 4.2.1.12). Catalysed by phosphogluconate dehydratase: edd (QMO80_001860).
- L-Glutamate <=> L-Glutamyl 5-phosphate. ATP + L-Glutamate <=> ADP + L-Glutamyl 5-phosphate (R00239, EC 2.7.2.11). Catalysed by glutamate 5-kinase: proB (QMO80_002701).
- Sulfate <=> Adenylyl sulfate. ATP + Sulfate <=> Diphosphate + Adenylyl sulfate (R00529, EC 2.7.7.4). Catalysed by sulfate adenylyltransferase subunit 1: cysN (QMO80_001442); sulfate adenylyltransferase subunit 2: cysD (QMO80_001441).
- 3'-Phosphoadenylyl sulfate <=> Sulfite. Thioredoxin + 3'-Phosphoadenylyl sulfate <=> Thioredoxin disulfide + Sulfite + Adenosine 3',5'-bisphosphate (R02021, EC 1.8.4.8). Catalysed by phosphoadenosine phosphosulfate reductase: QMO80_001440.
- D-Galactose <=> alpha-D-Galactose (R10619, EC 5.1.3.3). Catalysed by aldose 1-epimerase: QMO80_003166.
- 2-Oxo-2,3-dihydrofuran-5-acetate <=> 3-Oxoadipate. 2-Oxo-2,3-dihydrofuran-5-acetate + H2O <=> 3-Oxoadipate (R02991, EC 3.1.1.24). Catalysed by 3-oxoadipate enol-lactonase: pcaD (QMO80_005305).
- Hydroxyproline <=> cis-4-Hydroxy-D-proline (R03296, EC 5.1.1.8). Catalysed by 4-hydroxyproline epimerase: QMO80_004434.
- L-Ornithine <=> L-Glutamate 5-semialdehyde. L-Ornithine + 2-Oxoglutarate <=> L-Glutamate 5-semialdehyde + L-Glutamate (R00667, EC 2.6.1.13). Catalysed by ornithine--oxo-acid transaminase: rocD (QMO80_002951).
- 3-(Methylthio)propanoyl-CoA <=> 3-(Methylthio)acryloyl-CoA. 3-(Methylthio)propanoyl-CoA + Acceptor <=> 3-(Methylthio)acryloyl-CoA + Reduced acceptor (R11130, EC 1.3.99.41). Catalysed by 3-(methylsulfanyl)propanoyl-CoA dehydrogenase: QMO80_002011.
- N-Acetylmuramate <=> N-Acetylmuramic acid alpha-1-phosphate. N-Acetylmuramate + ATP <=> N-Acetylmuramic acid alpha-1-phosphate + ADP (R11024, EC 2.7.1.221). Catalysed by N-acetylmuramate 1-kinase: tsaE (QMO80_002612).
- dTDP-4-oxo-6-deoxy-D-glucose <=> dTDP-4-amino-4,6-dideoxy-D-galactose. dTDP-4-amino-4,6-dideoxy-D-galactose + 2-Oxoglutarate <=> dTDP-4-oxo-6-deoxy-D-glucose + L-Glutamate (R04438, EC 2.6.1.59). Catalysed by dTDP-4-amino-4,6-dideoxygalactose transaminase: rffA (QMO80_001478).
- Phenylpyruvate <=> L-Phenylalanine. L-Phenylalanine + 2-Oxoglutarate <=> Phenylpyruvate + L-Glutamate (R00694, EC 2.6.1.57). Catalysed by aromatic-amino-acid transaminase: QMO80_004568.
- Prephenate <=> L-Arogenate. Oxaloacetate + L-Arogenate <=> L-Aspartate + Prephenate (R01731, EC 2.6.1.57). Catalysed by aromatic-amino-acid transaminase: QMO80_004568.
- Isocitrate <=> Citrate. Citrate <=> Isocitrate (R01324, EC 4.2.1.3). Catalysed by aconitate hydratase A / 2-methylisocitrate dehydratase: acnA.
- Benzyl alcohol <=> Benzaldehyde. Benzyl alcohol + NAD+ <=> Benzaldehyde + NADH + H+ (R01763, EC 1.1.1.90). Catalysed by aryl-alcohol dehydrogenase: QMO80_005865.
- CDP-diacylglycerol <=> Phosphatidylserine. CDP-diacylglycerol + L-Serine <=> CMP + Phosphatidylserine (R01800, EC 2.7.8.8). Catalysed by CDP-diacylglycerol---serine O-phosphatidyltransferase: pssA (QMO80_001164).
- gamma-L-Glutamyl-L-cysteine <=> Glutathione. ATP + gamma-L-Glutamyl-L-cysteine + Glycine <=> ADP + Orthophosphate + Glutathione (R00497, EC 6.3.2.3). Catalysed by glutathione synthase: gshB (QMO80_002251).
- Ubiquinone + NADH + H+ => Ubiquinol + NAD+. Ubiquinone + NADH + H+ + 4 H+ <=> Ubiquinol + NAD+ + 4 H+ (R11945, EC 7.1.1.2). Catalysed by NADH-quinone oxidoreductase subunit C: QMO80_001452; NADH-quinone oxidoreductase subunit E: QMO80_000970; NADH-quinone oxidoreductase subunit F: nuoF (QMO80_000971), nuoF (QMO80_001455); NADH-quinone oxidoreductase subunit G: nuoG (QMO80_000969), nuoG (QMO80_001456); NADH-quinone oxidoreductase subunit H: nuoH (QMO80_000968), nuoH (QMO80_001459); NADH-quinone oxidoreductase subunit I: QMO80_001458; NADH-quinone oxidoreductase subunit K: nuoK (QMO80_000965), nuoK (QMO80_001444); NADH-quinone oxidoreductase subunit L: nuoL (QMO80_000964).
- 2-Oxoadipate <=> Glutaryl-CoA. 2-Oxoadipate + CoA + NAD+ <=> Glutaryl-CoA + CO2 + NADH + H+ (R01933, EC 1.2.1.-). Catalysed by dihydrolipoyl dehydrogenase: lpdA; 2-oxoglutarate dehydrogenase E2 component (dihydrolipoamide succinyltransferase): odhB.
- 3-Dehydroshikimate <=> 3,4-Dihydroxybenzoate. 3-Dehydroshikimate <=> 3,4-Dihydroxybenzoate + H2O (R01627, EC 4.2.1.118). Catalysed by 3-dehydroshikimate dehydratase: QMO80_005292.
- Malonyl-[acyl-carrier protein] + Hexadecanoyl-[acp] <=> 3-Oxostearoyl-[acp]. Hexadecanoyl-[acp] + Malonyl-[acyl-carrier protein] <=> 3-Oxostearoyl-[acp] + Acyl-carrier protein + CO2 (R07762, EC 2.3.1.179, 2.3.1.41). Catalysed by 3-oxoacyl-[acyl-carrier-protein] synthase I: fabB; 3-oxoacyl-[acyl-carrier-protein] synthase II: QMO80_000072.
- (2E)-Octadecenoyl-[acp] <=> Octadecanoyl-[acyl-carrier protein]. (2E)-Octadecenoyl-[acp] + NADH + H+ <=> Octadecanoyl-[acyl-carrier protein] + NAD+ (R07765, EC 1.3.1.9). Catalysed by enoyl-[acyl-carrier protein] reductase I: fabI.
- CoA <=> Acyl-carrier protein. CoA + Apo-[acyl-carrier protein] <=> Adenosine 3',5'-bisphosphate + Acyl-carrier protein (R01625, EC 2.7.8.7, 2.7.8.-). Catalysed by holo-[acyl-carrier protein] synthase: acpS (QMO80_001189); 4'-phosphopantetheinyl transferase: QMO80_004872.
- Pantetheine 4'-phosphate <=> Dephospho-CoA. Dephospho-CoA + H2O <=> Pantetheine 4'-phosphate + AMP (R03036, EC 3.6.1.9). Catalysed by nucleoside triphosphate diphosphatase: mazG (QMO80_000576).
- (R)-3-Hydroxybutanoyl-CoA <=> Poly-beta-hydroxybutyrate. n (R)-3-Hydroxybutanoyl-CoA <=> Poly-beta-hydroxybutyrate + n CoA (R04254, EC 2.3.1.304). Catalysed by poly[(R)-3-hydroxyalkanoate] polymerase subunit PhaC: phaC (QMO80_000674).
- Poly-beta-hydroxybutyrate <=> (R)-3-((R)-3-Hydroxybutanoyloxy)butanoate. Poly-beta-hydroxybutyrate + H2O <=> Poly[(R)-3-hydroxybutanoate]x + (R)-3-((R)-3-Hydroxybutanoyloxy)butanoate (R05118, EC 3.1.1.75). Catalysed by poly(3-hydroxybutyrate) depolymerase: phaZ (QMO80_002624).
- 3-Oxopropanoate <=> beta-Alanine. L-Alanine + 3-Oxopropanoate <=> Pyruvate + beta-Alanine (R00907, EC 2.6.1.18). Catalysed by beta-alanine--pyruvate transaminase: QMO80_004907.
- Methylmalonate <=> (R)-Methylmalonyl-CoA. Methylmalonate + CoA + ATP <=> (R)-Methylmalonyl-CoA + AMP + Diphosphate (R03383, EC 6.2.1.-). Catalysed by malonyl-CoA/methylmalonyl-CoA synthetase: QMO80_004623.
- Propanoyl-CoA <=> Enzyme N6-(S-propyldihydrolipoyl)lysine. Propanoyl-CoA + Enzyme N6-(dihydrolipoyl)lysine <=> CoA + Enzyme N6-(S-propyldihydrolipoyl)lysine (R10998, EC 2.3.1.168). Catalysed by 2-oxoisovalerate dehydrogenase E2 component (dihydrolipoyl transacylase): QMO80_005976.
- Fumarate <=> L-Aspartate. L-Aspartate <=> Fumarate + Ammonia (R00490, EC 4.3.1.1). Catalysed by aspartate ammonia-lyase: aspA (QMO80_005011).
- L-Glutamate <=> L-Glutamine. L-Glutamine + H2O <=> L-Glutamate + Ammonia (R00256, EC 3.5.1.2, 6.3.5.5). Catalysed by glutaminase: QMO80_000245; carbamoyl-phosphate synthase large subunit: carB; carbamoyl-phosphate synthase small subunit: carA; phosphoribosylformylglycinamidine synthase subunit PurQ / glutaminase: purQ.
- L-Glutamate <=> D-Glutamate (R00260, EC 5.1.1.3). Catalysed by glutamate racemase: murI (QMO80_000242).
- 2-Oxoglutarate <=> L-Glutamate. 2 L-Glutamate + NADP+ <=> L-Glutamine + 2-Oxoglutarate + NADPH + H+ (R00114, EC 1.4.1.13). Catalysed by glutamate synthase (NADPH) large chain: gltB.
- L-Glutamate <=> (S)-1-Pyrroline-5-carboxylate. (S)-1-Pyrroline-5-carboxylate + NAD+ + 2 H2O <=> L-Glutamate + NADH + H+ (R00707, EC 1.2.1.88). Catalysed by RHH-type transcriptional regulator, proline utilization regulon repressor / proline dehydrogenase / delta 1-pyrroline-5-carboxylate dehydrogenase: putA.
- L-erythro-4-Hydroxyglutamate <=> L-1-Pyrroline-3-hydroxy-5-carboxylate. L-1-Pyrroline-3-hydroxy-5-carboxylate + NAD+ + 2 H2O <=> L-erythro-4-Hydroxyglutamate + NADH + H+ (R04444, EC 1.2.1.88). Catalysed by RHH-type transcriptional regulator, proline utilization regulon repressor / proline dehydrogenase / delta 1-pyrroline-5-carboxylate dehydrogenase: putA.
- L-erythro-4-Hydroxyglutamate <=> L-1-Pyrroline-3-hydroxy-5-carboxylate. L-1-Pyrroline-3-hydroxy-5-carboxylate + NADP+ + 2 H2O <=> L-erythro-4-Hydroxyglutamate + NADPH + H+ (R04445, EC 1.2.1.88). Catalysed by RHH-type transcriptional regulator, proline utilization regulon repressor / proline dehydrogenase / delta 1-pyrroline-5-carboxylate dehydrogenase: putA.
- L-erythro-4-Hydroxyglutamate <=> L-4-Hydroxyglutamate semialdehyde. L-erythro-4-Hydroxyglutamate + NADH + H+ <=> L-4-Hydroxyglutamate semialdehyde + NAD+ + H2O (R05051, EC 1.2.1.88). Catalysed by RHH-type transcriptional regulator, proline utilization regulon repressor / proline dehydrogenase / delta 1-pyrroline-5-carboxylate dehydrogenase: putA.
- Glyoxylate <=> Glycolate. Glycolate + Acceptor <=> Glyoxylate + Reduced acceptor (R00476, EC 1.1.99.14). Catalysed by glycolate dehydrogenase FAD-linked subunit: QMO80_001770; glycolate dehydrogenase FAD-binding subunit: glcE; glycolate dehydrogenase iron-sulfur subunit: glcF.
- Pyridoxine <=> Pyridoxine phosphate. ATP + Pyridoxine <=> ADP + Pyridoxine phosphate (R01909, EC 2.7.1.35). Catalysed by pyridoxine kinase: pdxY (QMO80_002664).
- L-Threonine <=> L-2-Amino-3-oxobutanoic acid. L-Threonine + NAD+ <=> L-2-Amino-3-oxobutanoic acid + NADH + H+ (R01465, EC 1.1.1.103). Catalysed by threonine 3-dehydrogenase: tdh (QMO80_003932).
- Ammonia <=> Carbamoyl phosphate. ATP + Ammonia + HCO3- <=> ADP + Carbamoyl phosphate + H2O (R00150, EC 2.7.2.2). Catalysed by carbamate kinase: arcC (QMO80_002507).
- Methylphosphonate <=> alpha-D-Ribose 1-methylphosphonate 5-triphosphate. ATP + Methylphosphonate <=> alpha-D-Ribose 1-methylphosphonate 5-triphosphate + Adenine (R10185, EC 2.7.8.37). Catalysed by alpha-D-ribose 1-methylphosphonate 5-triphosphate synthase subunit PhnL: phnL (QMO80_002426); alpha-D-ribose 1-methylphosphonate 5-triphosphate synthase subunit PhnH: phnH (QMO80_002422); alpha-D-ribose 1-methylphosphonate 5-triphosphate synthase subunit PhnG: phnG (QMO80_002421).
- D-Ribose 1,5-bisphosphate <=> 5-Phospho-alpha-D-ribose 1-diphosphate. D-Ribose 1,5-bisphosphate + ATP <=> 5-Phospho-alpha-D-ribose 1-diphosphate + ADP (R06836, EC 2.7.4.23). Catalysed by ribose 1,5-bisphosphokinase: phnN (QMO80_002434).
- (S)-Lactate <=> Lactoyl-CoA. Lactoyl-CoA + Propanoate <=> (S)-Lactate + Propanoyl-CoA (R01449, EC 2.8.3.1). Catalysed by propionate CoA-transferase: QMO80_000856.
- Pyruvate <=> Acetyl-CoA. Pyruvate + CoA + NAD+ <=> Acetyl-CoA + CO2 + NADH + H+ (R00209, EC 1.2.1.104). Catalysed by pyruvate dehydrogenase E1 component subunit alpha: pdhA (QMO80_000612); dihydrolipoyl dehydrogenase: lpdA; pyruvate dehydrogenase E2 component (dihydrolipoyllysine-residue acetyltransferase): QMO80_000610.
- D-Alanine <=> D-Alanyl-D-alanine. ATP + 2 D-Alanine <=> ADP + Orthophosphate + D-Alanyl-D-alanine (R01150, EC 6.3.2.4). Catalysed by D-alanine-D-alanine ligase: QMO80_000086.
- Pyruvate <=> Mercaptopyruvate. Mercaptopyruvate + Thioredoxin <=> Hydrogen sulfide + Pyruvate + Thioredoxin disulfide (R03105, EC 2.8.1.2). Catalysed by thiosulfate/3-mercaptopyruvate sulfurtransferase: sseA (QMO80_000793).
- Phosphoenolpyruvate <=> Pyruvate. Nucleoside triphosphate + Pyruvate <=> NDP + Phosphoenolpyruvate (R02320, EC 2.7.1.40). Catalysed by pyruvate kinase: pyk.
- 2-Oxoglutarate <=> Succinyl-CoA. 2-Oxoglutarate + CoA + NAD+ <=> Succinyl-CoA + CO2 + NADH + H+ (R08549, EC 1.2.1.105). Catalysed by dihydrolipoyl dehydrogenase: lpdA; 2-oxoglutarate dehydrogenase E2 component (dihydrolipoamide succinyltransferase): odhB.
- D-Glutamate <=> D-Glutamine. D-Glutamine + H2O <=> D-Glutamate + Ammonia (R01579, EC 3.5.1.2). Catalysed by glutaminase: QMO80_000245; phosphoribosylformylglycinamidine synthase subunit PurQ / glutaminase: purQ.
- Long-chain acyl-[acyl-carrier protein] <=> 5'-Methylthioadenosine. Acyl-[acyl-carrier protein] + S-Adenosyl-L-methionine <=> Acyl-carrier protein + 5'-Methylthioadenosine + N-Acyl-L-homoserine lactone (R08940, EC 2.3.1.184). Catalysed by acyl homoserine lactone synthase: QMO80_003964; acyl homoserine lactone synthase: QMO80_004899.
- 2-Methylpropanoyl-CoA <=> 2-Methylprop-2-enoyl-CoA. 2-Methylpropanoyl-CoA + Acceptor <=> 2-Methylprop-2-enoyl-CoA + Reduced acceptor (R02661, EC 1.3.8.1). Catalysed by butyryl-CoA dehydrogenase: QMO80_005979.
- 2-Methylprop-2-enoyl-CoA <=> (S)-3-Hydroxyisobutyryl-CoA. 2-Methylprop-2-enoyl-CoA + H2O <=> (S)-3-Hydroxyisobutyryl-CoA (R04224, EC 4.2.1.17). Catalysed by enoyl-CoA hydratase: QMO80_002219.
- (S)-3-Hydroxyisobutyrate <=> (S)-Methylmalonate semialdehyde. (S)-3-Hydroxyisobutyrate + NAD+ <=> (S)-Methylmalonate semialdehyde + NADH + H+ (R05066, EC 1.1.1.31). Catalysed by 3-hydroxyisobutyrate dehydrogenase: mmsB (QMO80_005444).
- (S)-Methylmalonate semialdehyde <=> L-3-Aminoisobutanoate. L-Alanine + (S)-Methylmalonate semialdehyde <=> Pyruvate + L-3-Aminoisobutanoate (R04187, EC 2.6.1.18). Catalysed by beta-alanine--pyruvate transaminase: QMO80_004907.
- 2-Methylpropanoyl-CoA <=> [Dihydrolipoyllysine-residue (2-methylpropanoyl)transferase] S-(2-methylpropanoyl)dihydrolipoyllysine. 2-Methylpropanoyl-CoA + Enzyme N6-(dihydrolipoyl)lysine <=> CoA + [Dihydrolipoyllysine-residue (2-methylpropanoyl)transferase] S-(2-methylpropanoyl)dihydrolipoyllysine (R02662, EC 2.3.1.168). Catalysed by 2-oxoisovalerate dehydrogenase E2 component (dihydrolipoyl transacylase): QMO80_005976.
- L-Phenylalanine <=> 2-Phenylacetamide. L-Phenylalanine + Oxygen <=> 2-Phenylacetamide + CO2 (R00698, EC 1.11.1.21). Catalysed by catalase-peroxidase: katG (QMO80_004822).
- 4-Coumaryl alcohol <=> p-Hydroxyphenyl lignin (R04007, EC 1.11.1.21). Catalysed by catalase-peroxidase: katG.
- Coniferyl alcohol <=> Guaiacyl lignin (R02596, EC 1.11.1.21). Catalysed by catalase-peroxidase: katG.
- Sinapyl alcohol <=> Syringyl lignin (R03919, EC 1.11.1.21). Catalysed by catalase-peroxidase: katG.
- Itaconate <=> Itaconyl-CoA. ATP + Itaconate + CoA <=> ADP + Orthophosphate + Itaconyl-CoA (R02404, EC 6.2.1.5). Catalysed by succinyl-CoA synthetase alpha subunit: sucD; succinyl-CoA synthetase beta subunit: sucC.
- 2-Deoxy-5-keto-D-gluconic acid 6-phosphate <=> 2-Deoxy-5-keto-D-gluconic acid. 2-Deoxy-5-keto-D-gluconic acid + ATP <=> 2-Deoxy-5-keto-D-gluconic acid 6-phosphate + ADP (R05661, EC 2.7.1.92). Catalysed by 5-dehydro-2-deoxygluconokinase: iolC (QMO80_001204), iolC (QMO80_006120).
- D-Fructose 6-phosphate <=> D-Fructose 1,6-bisphosphate. Diphosphate + D-Fructose 6-phosphate <=> Orthophosphate + D-Fructose 1,6-bisphosphate (R00764, EC 2.7.1.90). Catalysed by diphosphate-dependent phosphofructokinase: QMO80_004027.
- GTP <=> GMP. GTP + H2O <=> GMP + Diphosphate (R00426, EC 3.6.1.9). Catalysed by nucleoside triphosphate diphosphatase: mazG.
- GDP <=> GTP. GTP + Pyruvate <=> GDP + Phosphoenolpyruvate (R00430, EC 2.7.1.40). Catalysed by pyruvate kinase: pyk.
- GTP <=> 3',5'-Cyclic GMP. GTP <=> 3',5'-Cyclic GMP + Diphosphate (R00434, EC 4.6.1.1). Catalysed by adenylate cyclase: QMO80_003144, QMO80_003261, QMO80_005284.
- Guanine <=> GMP. GMP + Diphosphate <=> Guanine + 5-Phospho-alpha-D-ribose 1-diphosphate (R01229, EC 2.4.2.22, 2.4.2.8). Catalysed by hypoxanthine phosphoribosyltransferase: hpt (QMO80_003056); xanthine phosphoribosyltransferase: gpt (QMO80_000815).
- Xanthine <=> Xanthosine 5'-phosphate. Xanthosine 5'-phosphate + Diphosphate <=> Xanthine + 5-Phospho-alpha-D-ribose 1-diphosphate (R02142, EC 2.4.2.22, 2.4.2.8). Catalysed by hypoxanthine phosphoribosyltransferase: hpt; xanthine phosphoribosyltransferase: gpt.
- Xanthosine 5'-phosphate <=> Xanthosine. Xanthosine 5'-phosphate + H2O <=> Xanthosine + Orthophosphate (R02719, EC 3.1.3.5). Catalysed by 5'/3'-nucleotidase: surE.
- dGTP <=> dGMP. dGTP + H2O <=> dGMP + Diphosphate (R01855, EC 3.6.1.-). Catalysed by XTP/dITP diphosphohydrolase: rdgB (QMO80_002214).
- Deoxyguanosine <=> dGMP. dGMP + H2O <=> Deoxyguanosine + Orthophosphate (R01968, EC 3.1.3.5). Catalysed by 5'/3'-nucleotidase: surE.
- Tetrahydrofolate <=> 10-Formyltetrahydrofolate. 10-Formyltetrahydrofolate + H2O <=> Formate + Tetrahydrofolate (R00944, EC 3.5.1.10). Catalysed by formyltetrahydrofolate deformylase: purU (QMO80_000582), purU (QMO80_002363), purU (QMO80_005136).
- Tetrahydrofolate <=> 10-Formyltetrahydrofolate. L-Methionyl-tRNA + 10-Formyltetrahydrofolate <=> Tetrahydrofolate + N-Formylmethionyl-tRNA (R03940, EC 2.1.2.9). Catalysed by methionyl-tRNA formyltransferase: fmt (QMO80_002161).
- Tetrahydrofolate <=> 5,10-Methenyltetrahydrofolate. 5'-Phosphoribosylglycinamide + 5,10-Methenyltetrahydrofolate + H2O <=> 5'-Phosphoribosyl-N-formylglycinamide + Tetrahydrofolate (R04326, EC 2.1.2.2). Catalysed by phosphoribosylglycinamide formyltransferase 1: purN.
- Thiosulfate <=> Sulfite. Thiosulfate + Cyanide ion <=> Sulfite + Thiocyanate (R01931, EC 2.8.1.1). Catalysed by thiosulfate/3-mercaptopyruvate sulfurtransferase: sseA.
- AMP <=> Adenine. AMP + H2O <=> Adenine + D-Ribose 5-phosphate (R00182, EC 3.2.2.4). Catalysed by AMP nucleosidase: QMO80_001224.
- Adenosine <=> Adenine. Adenosine + Orthophosphate <=> Adenine + alpha-D-Ribose 1-phosphate (R01561, EC 2.4.2.1). Catalysed by purine-nucleoside/S-methyl-5'-thioadenosine phosphorylase / adenosine deaminase: pgeF.
- ATP <=> AMP. ATP + H2O <=> AMP + Diphosphate (R00087, EC 3.6.1.9). Catalysed by nucleoside triphosphate diphosphatase: mazG.
- ATP <=> 3',5'-Cyclic AMP. ATP <=> 3',5'-Cyclic AMP + Diphosphate (R00089, EC 4.6.1.1). Catalysed by adenylate cyclase: QMO80_003144, QMO80_003261, QMO80_005284.
- dATP <=> dADP. dATP + Pyruvate <=> dADP + Phosphoenolpyruvate (R01138, EC 2.7.1.40). Catalysed by pyruvate kinase: pyk.
- dAMP <=> Deoxyadenosine. dAMP + H2O <=> Deoxyadenosine + Orthophosphate (R02088, EC 3.1.3.5). Catalysed by 5'/3'-nucleotidase: surE.
- Deoxyadenosine <=> Deoxyinosine. Deoxyadenosine + H2O <=> Deoxyinosine + Ammonia (R02556, EC 3.5.4.4). Catalysed by adenosine deaminase: QMO80_002389.
- Cob(I)yrinate a,c diamide <=> Adenosyl cobyrinate a,c diamide. Cob(I)yrinate a,c diamide + ATP <=> Adenosyl cobyrinate a,c diamide + Triphosphate (R05220, EC 2.5.1.17). Catalysed by cob(I)alamin adenosyltransferase: cobO.
- Hypoxanthine <=> Adenine. Adenine + H2O <=> Hypoxanthine + Ammonia (R01244, EC 3.5.4.2). Catalysed by adenine deaminase: QMO80_003458.
- IMP <=> Hypoxanthine. IMP + Diphosphate <=> Hypoxanthine + 5-Phospho-alpha-D-ribose 1-diphosphate (R01132, EC 2.4.2.8). Catalysed by hypoxanthine phosphoribosyltransferase: hpt.
- Dimethylallyl diphosphate <=> tRNA containing 6-isopentenyladenosine. Dimethylallyl diphosphate + tRNA adenine <=> Diphosphate + tRNA containing 6-isopentenyladenosine (R01122, EC 2.5.1.75). Catalysed by tRNA dimethylallyltransferase: miaA (QMO80_004101).
- 3-Methyl-2-oxobutanoic acid <=> [Dihydrolipoyllysine-residue (2-methylpropanoyl)transferase] S-(2-methylpropanoyl)dihydrolipoyllysine. 3-Methyl-2-oxobutanoic acid + Enzyme N6-(lipoyl)lysine <=> [Dihydrolipoyllysine-residue (2-methylpropanoyl)transferase] S-(2-methylpropanoyl)dihydrolipoyllysine + CO2 (R01701, EC 1.2.4.4). Catalysed by 2-oxoisovalerate dehydrogenase E1 component subunit beta: QMO80_005977.
- 2-Oxobutanoate <=> 2-(alpha-Hydroxypropyl)thiamine diphosphate. 2-Oxobutanoate + Thiamin diphosphate <=> 2-(alpha-Hydroxypropyl)thiamine diphosphate + CO2 (R10996, EC 1.2.4.4). Catalysed by 2-oxoisovalerate dehydrogenase E1 component subunit beta: QMO80_005977.
- 2-(alpha-Hydroxypropyl)thiamine diphosphate <=> Enzyme N6-(S-propyldihydrolipoyl)lysine. 2-(alpha-Hydroxypropyl)thiamine diphosphate + Enzyme N6-(lipoyl)lysine <=> Enzyme N6-(S-propyldihydrolipoyl)lysine + Thiamin diphosphate (R10997, EC 1.2.4.4). Catalysed by 2-oxoisovalerate dehydrogenase E1 component subunit beta: QMO80_005977.
- (S)-3-Methyl-2-oxopentanoic acid <=> [Dihydrolipoyllysine-residue (2-methylpropanoyl)transferase] S-(2-methylbutanoyl)dihydrolipoyllysine. (S)-3-Methyl-2-oxopentanoic acid + Enzyme N6-(lipoyl)lysine <=> [Dihydrolipoyllysine-residue (2-methylpropanoyl)transferase] S-(2-methylbutanoyl)dihydrolipoyllysine + CO2 (R04225, EC 1.2.4.4). Catalysed by 2-oxoisovalerate dehydrogenase E1 component subunit beta: QMO80_005977.
- (S)-2-Methylbutanoyl-CoA <=> [Dihydrolipoyllysine-residue (2-methylpropanoyl)transferase] S-(2-methylbutanoyl)dihydrolipoyllysine. (S)-2-Methylbutanoyl-CoA + Enzyme N6-(dihydrolipoyl)lysine <=> CoA + [Dihydrolipoyllysine-residue (2-methylpropanoyl)transferase] S-(2-methylbutanoyl)dihydrolipoyllysine (R03174, EC 2.3.1.168). Catalysed by 2-oxoisovalerate dehydrogenase E2 component (dihydrolipoyl transacylase): QMO80_005976.
- alpha-D-Glucose <=> D-Fructose (R00878, EC 5.3.1.5). Catalysed by xylose isomerase: xylA (QMO80_003214).
- D-Fructose 1-phosphate <=> Glycerone phosphate. D-Fructose 1-phosphate <=> Glycerone phosphate + D-Glyceraldehyde (R02568, EC 4.1.2.13). Catalysed by fructose-bisphosphate aldolase, class I: QMO80_004692.
- alpha-D-Glucose <=> beta-D-Glucose (R01602, EC 5.1.3.3). Catalysed by aldose 1-epimerase: QMO80_003166.
- CTP <=> CMP. CTP + H2O <=> CMP + Diphosphate (R00515, EC 3.6.1.9). Catalysed by nucleoside triphosphate diphosphatase: mazG.
- CMP <=> Cytidine. CMP + H2O <=> Cytidine + Orthophosphate (R00511, EC 3.1.3.5). Catalysed by 5'/3'-nucleotidase: surE.

This pathway is Metabolic pathways - Rhizobium sp. BT03.
KEGG pathway rhiz01100
